One subsystem of Path2Models BMID000000142239, a genome-scale metabolic model of Prevotella dentalis (strain ATCC 49559 / DSM 3688 / JCM 13448 / NCTC 12043 / ES 2772): 1 reaction and 4 genes.
The model assigns no subsystems; reactions are grouped by the KEGG pathway of their KEGG reaction, so a group may be only a fragment of its pathway. Arrows are two-way because the pipeline did not curate directions.

reaction | equation | compartment | EC | gene rule | PMID
Palmitoyl-CoA hydrolase | H2O + palmitoyl-CoA ⇌ H(+) + palmitate + CoA | intracellular | 3.1.2.2, 3.1.2.22 | Prede_0119 or Prede_0533 or Prede_0534 or Prede_2194 | -

Genes: Prede_0119, Prede_0533, Prede_0534, Prede_2194

Subsystem: Fatty acid elongation